Model Exported from COBRA Toolbox (emilpaulitz/PCM): MetaCyc:assimilatory sulfate reduction II
Organism: an organism or community that the file does not name
7 reactions and 7 genes.

1. APS reductase, EC 1.8.4.9
   2 Glutathione + Adenosine 5-phosphosulfate + 1.40407 prot_G00409 => Adenosine 5-monophosphate + 2 H+, proton + Sulfite + Glutathione disulfide  (chloroplast)
   Genes: ATSus_1_1G54850

2. ATP sulfurylase, EC 2.7.7.4
   Adenosine 5-triphosphate + H+, proton + Sulfate + 5.67206 prot_G00831 => Diphosphate, Pyrophosphate + Adenosine 5-phosphosulfate  (chloroplast)
   Genes: ATSus_1_3G32120

3. APS reductase, EC 1.8.4.9
   2 Glutathione + Adenosine 5-phosphosulfate + 1.43155 prot_G01177 => Adenosine 5-monophosphate + 2 H+, proton + Sulfite + Glutathione disulfide  (chloroplast)
   Genes: ATSus_1_4G14730

4. ATP sulfurylase, EC 2.7.7.4
   Adenosine 5-triphosphate + H+, proton + Sulfate + 5.7425 prot_G00973 => Diphosphate, Pyrophosphate + Adenosine 5-phosphosulfate  (chloroplast)
   Genes: ATSus_1_4G21800

5. APS reductase, EC 1.8.4.9
   2 Glutathione + Adenosine 5-phosphosulfate + 1.40251 prot_G00992 => Adenosine 5-monophosphate + 2 H+, proton + Sulfite + Glutathione disulfide  (chloroplast)
   Genes: ATSus_1_4G29160

6. ATP sulfurylase, EC 2.7.7.4
   Adenosine 5-triphosphate + H+, proton + Sulfate + 5.76619 prot_G01261 => Diphosphate, Pyrophosphate + Adenosine 5-phosphosulfate  (chloroplast)
   Genes: ATSus_1_5G42900

7. SO3 reductase, EC 1.8.7.1
   7 H+, proton + Sulfite + 6 Reduced ferredoxin + 1.84182 prot_G01337 => 3 H2O, water + 6 Oxidized ferredoxin + Hydrosulfide  (chloroplast)
   Genes: ATSus_1_5G13400

Genes: ATSus_1_1G54850, ATSus_1_4G14730, ATSus_1_4G29160, ATSus_1_3G32120, ATSus_1_4G21800, ATSus_1_5G42900, ATSus_1_5G13400